One subsystem of bin_51_operams (gzampieri/coco_paper), a genome-scale metabolic model of an organism or community that the file does not name: 6 reactions and 6 genes.
The model file names no subsystems; reactions are grouped by the subsystem or pathway that their identifiers have in BiGG, VMH, KEGG or MetaCyc, so a group may be only a fragment of its pathway.

1. Quinon:iron(III) oxidoreductase
   2 Fe3+ [extracellular space] + Ubiquinol [cytosol] → 2 Fe2+ [extracellular space] + 2 H+ [extracellular space] + Ubiquinone [cytosol]

2. NADH dehydrogenase
   3 H+ [cytosol] + NADH [cytosol] + Ubiquinone [cytosol] → NAD+ [cytosol] + 2 H+ [extracellular space] + Ubiquinol [cytosol]
   Genes: bin_51_operams__10_10 or bin_51_operams__10_6 or bin_51_operams__10_9

3. Ferredoxin NADH linked hydrogenase
   3 H+ + NADH + Ferredoxin (reduced form 4:2) → 2 H2 + NAD+ + Ferredoxin (oxidized form 4:2)  (cytosol)
   Genes: (bin_51_operams__10_6 and bin_51_operams__1_185) or (bin_51_operams__10_10 and bin_51_operams__10_6 and bin_51_operams__10_9)

4. Ferredoxin NADPH linked hydrogenase
   2 H2 + NADP+ + Ferredoxin (oxidized form 4:2) ⇌ 3 H+ + NADPH + Ferredoxin (reduced form 4:2)  (cytosol)
   Genes: bin_51_operams__10_10 and bin_51_operams__10_6 and bin_51_operams__10_9

5. Rubredoxin oxidoreductase
   NADH + 2 Rubredoxin oxidized → H+ + NAD+ + 2 Rubredoxin reduced  (cytosol)
   Genes: bin_51_operams__1_333 or (bin_51_operams__1_333 and bin_51_operams__5_13)

6. Rubredoxin oxygen reductase
   4 H+ + O2 + 4 Rubredoxin reduced → 2 H2O + 4 Rubredoxin oxidized  (cytosol)
   Genes: bin_51_operams__5_13

Genes: bin_51_operams__10_6, bin_51_operams__1_185, bin_51_operams__10_10, bin_51_operams__10_9, bin_51_operams__1_333, bin_51_operams__5_13

Subsystem: Energy Metabolism